GCA_000010425.1 (dienerlab/2026_strain_course): tetrahydrofolate biosynthesis
Organism: an organism or community that the file does not name
10 reactions and 3 genes.

1. 10-Formyltetrahydrofolate:L-glutamate ligase (ADP-forming) (rxn01210_c0), EC 6.3.2.12
   ATP + L-Glutamate + 10-Formyltetrahydrofolate → Phosphate + H+ + ADP + 10-Formyl-THF-L-glutamate  (cytosol)
   Genes: AP009256_1_1130

2. 2-amino-4-hydroxy-6-hydroxymethyl-7,8-dihydropteridine:4-aminobenzoate 2-amino-4-hydroxydihydropteridine-6-methenyltransferase (rxn02200_c0), EC 2.5.1.15
   ABEE + 6-hydroxymethyl dihydropterin → H2O + Dihydropteroate  (cytosol)
   Genes: AP009256_1_422

3. 7,8-dihydropteroate:L-glutamate ligase (ADP-forming) (rxn01603_c0), EC 6.3.2.12
   ATP + L-Glutamate + Dihydropteroate → Phosphate + H+ + ADP + Dihydrofolate  (cytosol)
   Genes: AP009256_1_1130

4. 5,6,7,8-Tetrahydrofolate:NAD+ oxidoreductase (rxn00684_c0), EC 1.5.1.3
   NAD + Tetrahydrofolate ⇌ H+ + NADH + Dihydrofolate  (cytosol)
   Genes: AP009256_1_400

5. 5,6,7,8-Tetrahydrofolate:NADP+ oxidoreductase (rxn00686_c0), EC 1.5.1.3
   NADP + Tetrahydrofolate ⇌ H+ + NADPH + Dihydrofolate  (cytosol)
   Genes: AP009256_1_400

6. Dihydrofolate:NAD+ oxidoreductase (rxn01601_c0), EC 1.5.1.3
   NAD + Dihydrofolate ⇌ H+ + NADH + Folate  (cytosol)
   Genes: AP009256_1_400

7. Dihydrofolate:NADP+ oxidoreductase (rxn01602_c0), EC 1.5.1.3
   H+ + NADPH + Folate → NADP + Dihydrofolate  (cytosol)
   Genes: AP009256_1_400

8. 5,6,7,8-tetrahydrofolate:NADP+ oxidoreductase (rxn12649_c0), EC 1.5.1.3
   2 H+ + 2 NADPH + Folate → 2 NADP + Tetrahydrofolate  (cytosol)
   Genes: AP009256_1_400

9. 5,6,7,8-Tetrahydrofolate:NAD+ oxidoreductase (rxn14120_c0), EC 1.5.1.3
   2 H+ + 2 NADH + Folate → 2 NAD + Tetrahydrofolate  (cytosol)
   Genes: AP009256_1_400

10. 2-amino-4-hydroxy-6-hydroxymethyl-7,8-dihydropteridine-diphosphate:4-aminobenzoate 2-amino-4-hydroxydihydropteridine-6-methenyltransferase (rxn02201_c0), EC 2.5.1.15
   ABEE + 2-Amino-4-hydroxy-6-hydroxymethyl-7-8-dihydropteridinediphosphate → PPi + H+ + Dihydropteroate  (cytosol)
   Genes: AP009256_1_422

Genes: AP009256_1_400, AP009256_1_1130, AP009256_1_422